1224745.3.PATRIC.KEGGprot.bhi (csbl/cdifficile_diet_interactions): Glycine, serine and threonine metabolism
Organism: an organism or community that the file does not name
22 reactions and 35 genes.
The model file names no subsystems; reactions are grouped by the subsystem or pathway that their identifiers have in BiGG, VMH, KEGG or MetaCyc, so a group may be only a fragment of its pathway.
The model names genes by KEGG entries, such as cfn:CFAL_02435. These are probably homologs, not this organism's own genes.

1. Creatine amidinohydrolase (rxn01142_c), EC 3.5.3.3
   Creatine + H2O → Urea + Sarcosine  (cytosol)
   Genes: cfn:CFAL_02435 or apm:HIMB5_00002710 or mamo:A6B35_32655

2. Glycine Transaminase (rxn35212_c), EC 2.6.1.4, 2.6.1.44
   Glyoxalate + L-Glutamate ⇌ 2-Oxoglutarate + Glycine  (cytosol)
   Genes: cex:CSE_12940 or pcl:Pcal_1612

3. L-2,4-diaminobutyrate:2-oxoglutarate 4-aminotransferase (rxn04786_c), EC 2.6.1.-, 2.6.1.76
   L-Aspartate4-semialdehyde + L-Glutamate ⇌ L-2,4-Diaminobutyrate + 2-Oxoglutarate  (cytosol)
   Genes: masy:DPH57_09155 or pbh:AAW51_2718

4. L-2,4-diaminobutanoate carboxy-lyase (rxn07465_c), EC 4.1.1.86
   H+ + L-2,4-Diaminobutyrate → 1,3-Propanediamine + CO2  (cytosol)
   Genes: ddh:Desde_1774

5. Serine--Glyoxylate Aminotransferase (rxn33134_c), EC 2.6.1.45
   L-Serine + Glyoxalate ⇌ Hydroxypyruvate + Glycine  (cytosol)
   Genes: cex:CSE_12940 or pcl:Pcal_1612

6. Rxn0-5234.M.Chlamyexp.L-Allo-Threonine (rxn38981_c), EC 4.1.2.48, 4.1.2.49, 4.1.2.5
   L-Allothreonine ⇌ Glycine + Acetaldehyde  (cytosol)
   Genes: cdc:CD196_2431

7. Threonine Aldolase (rxn35214_c), EC 4.1.2.5
   L-Threonine ⇌ Glycine + Acetaldehyde  (cytosol)
   Genes: cdc:CD196_2431

8. 5,10-Methylenetetrahydrofolate:glycine hydroxymethyltransferase (rxn38130_c), EC 2.1.2.1
   L-Serine + Tetrahydrofolate ⇌ H2O + Glycine + 5-10-Methylenetetrahydrofolate  (cytosol)
   Genes: cdf:CD630_28340 or cdf:CD630_27260

9. S-Aminomethyldihydrolipoylprotein:(6S)-Tetrahydrofolate Aminomethyltransferase (Ammonia-Forming) (rxn06600_c), EC 2.1.2.10
   S-Aminomethyldihydrolipoylprotein + Tetrahydrofolate ⇌ Dihydrolipolprotein + NH3 + 5-10-Methylenetetrahydrofolate  (cytosol)
   Genes: dsl:Dacsa_3563

10. Serine--Pyruvate Aminotransferase (rxn33642_c), EC 2.6.1.51
   Pyruvate + L-Serine ⇌ L-Alanine + Hydroxypyruvate  (cytosol)
   Genes: cex:CSE_12940 or pcl:Pcal_1612

11. Phosphoglycerate Dehydrogenase (rxn31801_c), EC 1.1.1.95
   3-Phosphoglycerate + NAD ⇌ 3-Phosphonooxypyruvate + NADH + H+  (cytosol)
   Genes: cdf:CD630_09950 or lku:APS55_04210

12. ATP:L-homoserine O-phosphotransferase (rxn38153_c), EC 2.7.1.39
   L-Homoserine + ATP → O-Phospho-L-homoserine + ADP + H+  (cytosol)
   Genes: cdf:CD630_21190 or hsw:Hsw_PA0101

13. O-Phospho-L-homoserine phospho-lyase (adding water) (rxn31088_c), EC 4.2.3.1, 4.2.99.2
   H2O + O-Phospho-L-homoserine → Phosphate + L-Threonine  (cytosol)
   Genes: pko:PKOR_19500 or cdc:CD196_1982

14. L-Threonine:NAD+ oxidoreductase (rxn33043_c), EC 1.1.1.103
   NAD + L-Threonine ⇌ L-2-Amino-acetoacetate + NADH + H+  (cytosol)
   Genes: fek:C1H87_02770

15. Homoserine Dehydrogenase (rxn27933_c), EC 1.1.1.3
   NAD + L-Homoserine ⇌ NADH + H+ + L-Aspartate4-semialdehyde  (cytosol)
   Genes: cfu:CFU_2457 or cdf:CD630_15800 or cdc:CD196_1025

16. Homoserine Dehydrogenase (rxn27932_c), EC 1.1.1.3
   NADP + L-Homoserine ⇌ NADPH + H+ + L-Aspartate4-semialdehyde  (cytosol)
   Genes: cfu:CFU_2457 or cdf:CD630_15800 or cdc:CD196_1025

17. Aspartate-Semialdehyde Dehydrogenase (rxn33374_c), EC 1.2.1.11
   NADPH + H+ + 4-Phospho-L-aspartate ⇌ NADP + Phosphate + L-Aspartate4-semialdehyde  (cytosol)
   Genes: cdf:CD630_32240 or kci:CKCE_0405

18. D-Serine Ammonia-Lyase (rxn32727_c), EC 4.3.1.18
   D-Serine → NH3 + Pyruvate  (cytosol)
   Genes: ppr:PBPRA1270

19. R09800 (rxn16641_c), EC 3.5.4.44
   Ectoine + H2O ⇌ (2S)-2-acetamido-4-aminobutanoate  (cytosol)
   Genes: keb:GXN75_13265 or bkw:BkAM31D_11445 or amt:Amet_1194

20. L-O-Phosphoserine phosphohydrolase (rxn30983_c), EC 3.1.3.3
   phosphoserine + H2O → Phosphate + L-Serine  (cytosol)
   Genes: pdc:CDIF630_02014 or pdc:CDIF630_00363 or fpl:Ferp_0598

21. L-Serine Ammonia-Lyase (rxn32961_c), EC 4.2.1.13, 4.3.1.17, 4.3.1.19
   L-Serine → NH3 + Pyruvate  (cytosol)
   Genes: cdf:CD630_25140 or cdf:CD630_32220

22. Aspartate Kinase (rxn27724_c), EC 2.7.2.4
   ATP + L-Aspartate ⇌ 4-Phospho-L-aspartate + ADP  (cytosol)
   Genes: cdf:CD630_20540 or cdf:CD630_13220

Genes: cfn:CFAL_02435, apm:HIMB5_00002710, mamo:A6B35_32655, masy:DPH57_09155, pbh:AAW51_2718, cex:CSE_12940, pcl:Pcal_1612, cdf:CD630_09950, lku:APS55_04210, cdc:CD196_2431, cdf:CD630_21190, hsw:Hsw_PA0101, cdf:CD630_25140, cdf:CD630_32220, cfu:CFU_2457, cdf:CD630_15800, cdc:CD196_1025, ppr:PBPRA1270, dsl:Dacsa_3563, keb:GXN75_13265, bkw:BkAM31D_11445, amt:Amet_1194, pdc:CDIF630_02014, pdc:CDIF630_00363, fpl:Ferp_0598, cdf:CD630_20540, cdf:CD630_13220, ddh:Desde_1774, pko:PKOR_19500, cdc:CD196_1982, cdf:CD630_32240, kci:CKCE_0405, cdf:CD630_28340, cdf:CD630_27260, fek:C1H87_02770